simplified_wt_putida (SBGlab/PET2PHA): genome-scale metabolic model of Pseudomonas putida KT2440
File simplified_wt_putida.xml in the GitHub repository SBGlab/PET2PHA.

The model has 2859 reactions, 2112 metabolites and 1412 genes. Metabolites by compartment: cytosol 1311, periplasm 457, extracellular space 344.
The model file names no subsystems; reactions are grouped by the subsystem or pathway that their identifiers have in BiGG, VMH, KEGG or MetaCyc, so a group may be only a fragment of its pathway.

Subsystems (reactions, genes):
- Transport, Inner Membrane: 258, 201
- Exchange and demand reactions: 212, 0
- Exchange/demand reaction: 165, 0
- Cofactor and Prosthetic Group Biosynthesis: 156, 148
- Transport, Outer Membrane: 153, 36
- PHAs Metabolism: 150, 11
- Glycerophospholipid metabolism: 144, 22
- Transport, Outer Membrane Porin: 136, 15
- Fatty Acid Metabolism: 133, 12
- Cell Envelope Biosynthesis: 103, 42
- Nucleotide Salvage Pathway: 93, 49
- Reactions with no subsystem: 80, 64
- Inorganic Ion Transport and Metabolism: 74, 94
- Alternate Carbon Metabolism: 55, 77
- Transport, ABC system: 52, 68
- Arginine and proline metabolism: 38, 49
- Iron uptake and metabolism: 38, 33
- Transport: 35, 40
- Membrane Lipid Metabolism: 33, 22
- Murein Recycling: 32, 14
- Alginate biosynthesis: 32, 12
- Alternate Carbon and Nitrogen source, Amines and Polyamines Metabolism: 28, 41
- Aromatic Compounds Degradation, Toluene Pathway: 25, 16
- Aromatic Compounds Degradation, B Ketoadipate pathway: 23, 28
- Purine and Pyrimidine Biosynthesis: 22, 20
- Valine, leucine, and isoleucine metabolism: 21, 18
- tRNA charging: 21, 22
- Transport, solvent extrusion: 21, 17
- Lysine metabolism: 20, 16
- Oxidative Phosphorylation: 19, 67
- Tyrosine, Tryptophan, and Phenylalanine Metabolism: 18, 20
- Alternate Carbon and Nitrogen source, Dipeptide Metabolism: 16, 5
- Methionine Metabolism: 16, 16
- Threonine and Lysine Metabolism: 16, 20
- Histidine metabolism: 15, 17
- Murein Biosynthesis: 15, 8
- Cell Envelope Biosynthesis, LPS Biosynthesis: 14, 7
- Heavy Metal Tolerance: 13, 12
- Glycolysis / Gluconeogenesis: 13, 18
- Alternate Carbon and Nitrogen source, D Amino acids Metabolism: 12, 5
- Pentose phosphate pathway: 12, 13
- Xenobiotic tolerance: 11, 12
- Cell Envelope Biosynthesis, Lipid A Biosynthesis: 11, 9
- Valine, leucine and isoleucine degradation: 10, 7
- Cysteine Metabolism: 10, 16
- Nitrogen metabolism: 10, 8
- Folate Metabolism: 10, 21
- Cell Envelope Biosynthesis, O antigen Biosynthesis: 10, 13
- Citric Acid Cycle: 9, 17
- Lipopolysaccharide Biosynthesis / Recycling: 9, 8
- Alanine and Aspartate Metabolism: 9, 14
- Cofactor and Prosthetic Group Biosynthesis, Queuosine biosynthesis: 9, 3
- Sulfur metabolism: 8, 10
- Fatty acid biosynthesis: 8, 2
- Transport, periplasmatic: 7, 11
- Anaplerotic Reactions: 7, 8
- Cofactor and Prosthetic Group Biosynthesis,  Pyrroloquinoline quinone biosynthesis: 6, 4
- Aromatic Compounds Degradation, Nicotinic acid pathway: 6, 7
- Pyruvate metabolism: 6, 8
- Porphyrin and chlorophyll metabolism: 6, 6
- Starch and sucrose metabolism: 6, 4
- Glycine and Serine Metabolism: 6, 11
- Tyrosine metabolism: 5, 5
- Alternate Carbon, Ascorbate and Aldarate Metabolism: 5, 5
- Aromatic Compounds Degradation, Phenylacetyl CoA Catabolom: 5, 7
- Pyrimidine catabolism: 5, 5
- Glutamate metabolism: 5, 8
- Butanoate metabolism: 4, 4
- Alternate Carbon and Nitrogen source, Ectoine Metabolism: 4, 6
- Selenoamino acid metabolism: 4, 4
- Phosphonate and phosphinate metabolism: 4, 3
- Phenylalanine, tyrosine and tryptophan biosynthesis: 4, 5
- Fatty acid synthesis: 4, 2
- Aromatic Compounds Degradation, Gallic acid Metabolism: 4, 4
- Glyoxylate Metabolism: 4, 4
- Lipopolysaccharide/O-antigen Biosynthesis: 4, 5
- Alternate Carbon and Nitrogen source, Hydroxy proline metabolism: 3, 3
- Glycolysis: 3, 5
- Methylglyoxal Metabolism: 3, 2
- Glycine, serine and threonine metabolism: 3, 2
- Alternate Carbon: 3, 2
- Vitamins and Cofactor Biosynthesis: 3, 3
- TCA cycle: 3, 5
- Tryptophan metabolism: 3, 4
- Alternate Carbon and Nitrogen source, Nucleotide Metabolism: 3, 4
- Cell Envelope Biosynthesis, Cellulose Metabolism: 3, 5
- Cofactor and Prosthetic Group Biosynthesis, Porphyrin and Chlorophyll Metabolism: 3, 3
- Aromatic Compound degradation: 3, 3
- Amino Acid Metabolism: 3, 3
- Glycine, serine, alanine, and threonine metabolism: 3, 4
- Cofactor and Prosthetic Group Biosynthesis, FeS clusters metabolism: 3, 5
- Propanoate metabolism: 2, 2
- Other Amino Acid Metabolism: 2, 2
- beta-Alanine metabolism: 2, 3
- Biomass and maintenance functions: 2, 1
- ROS Detoxification: 2, 4
- Glutathione metabolism: 2, 5
- Cofactor biosynthesis: Vitamin B12: 2, 2
- Gluconeogenesis: 2, 2
- Respiration: 2, 1
- Inorganic polyphosphates metabolism: 2, 1
- Benzoate degradation: 1, 2
- Cofactor and Prosthetic Group Biosynthesis, Thiamine Metabolism: 1, 0
- Methionine and cysteine metabolism: 1, 1
- Redox Metabolism: 1, 2
- Biotin metabolism: 1, 1
- Sulfite metabolism: 1, 3
- Pyrimidine metabolism: 1, 1
- Folate biosynthesis: 1, 1
- Formaldehyde Metabolism: 1, 1
- Methane metabolism: 1, 8
- Glycogen and sucrose metabolism: 1, 1
- Glycerolipid metabolism: 1, 2
- Glyoxylate and dicarboxylate metabolism: 1, 3
- Thiamine metabolism: 1, 1
- Purine metabolism: 1, 1
- Fatty acid oxidation: 1, 1
- Terpenoid backbone biosynthesis: 1, 1
- Heme Degradation: 1, 2
- Amino acids and related molecules: 1, 1
- Nucleotide Metabolism: 1, 1
- Inositol Metabolism: 1, 1
- Central Metabolism: 1, 2
- Aromatic Compounds Degradation, Homogentisate pathway: 1, 2
- Purine synthesis: 1, 1
- Nucleotides: 1, 2
- Cofactor and Prosthetic Group Metabolism: 1, 4
- UREA CYCLE: 1, 8

Biomass reaction Biomass P putida KT2440 aa DNA RNA ATP murein FA ions: 46.9189 ATP [cytosol] + 41.3974 H2O [cytosol] + 0.000335 Nicotinamide adenine dinucleotide phosphate reduced [cytosol] + 0.000111 Nicotinamide adenine dinucleotide phosphate [cytosol] + 0.26328 L_Proline [cytosol] + 0.010567 Ammonium [cytosol] + 0.006476 Phosphatidylglycerol dihexadecanoyl n C160 [cytosol] + 0.035135 Phosphatidylglycerol dihexadec 9 enoyl n C161 [cytosol] + 0.011714 phosphatidylethanolamine dihexadecanoyl n C160 [cytosol] + 0.063559 phosphatidylethanolamine dihexadec 9enoyl n C161 [cytosol] + 0.59827 L_Alanine [cytosol] + 0.000167 Coenzyme_A [cytosol] + 0.001786 Nicotinamide adenine dinucleotide [cytosol] + 4.4e-05 Nicotinamide adenine dinucleotide reduced [cytosol] + 9.8e-05 Succinyl_CoA [cytosol] + 0.000279 Acetyl_CoA [cytosol] + 0.30181 L_Glutamate [cytosol] + 0.2107 GTP [cytosol] + 3.1e-05 Malonyl_CoA [cytosol] + 0.000223 Flavin adenine dinucleotide oxidized [cytosol] + 0.003522 Sodium [cytosol] + 0.000223 S Adenosyl L methionine [cytosol] + 0.000223 chorismate [cytosol] + 0.25151 L_Glutamine [cytosol] + 0.28469 L_Aspartate [cytosol] + 0.03327 Putrescine [cytosol] + 0.000223 10_Formyltetrahydrofolate [cytosol] + 0.000223 5 6 7 8 Tetrahydrofolate [cytosol] + 0.43131 Glycine [cytosol] + 0.12629 L_Histidine [cytosol] + 0.62877 L_Leucine [cytosol] + 0.25632 L_Threonine [cytosol] + 0.077592 L_Tryptophan [cytosol] + 0.055652 L_Cysteine [cytosol] + 0.12201 L_Methionine [cytosol] + 0.19104 L_Phenylalanine [cytosol] + 0.30127 L_Serine [cytosol] + 0.00634 Fe2 [cytosol] + 0.35425 L_Arginine [cytosol] + 0.15893 L_Asparagine [cytosol] + 0.000223 Ubiquinol_8 [cytosol] + 0.000223 Biotinyl 5 AMP [cytosol] + 0.002817 Cu2 [cytosol] + 0.000223 2Fe 2S iron sulfur cluster [cytosol] + 0.000223 4Fe 4S iron sulfur cluster [cytosol] + 0.000223 5_Methyltetrahydrofolate [cytosol] + 0.004226 Calcium [cytosol] + 0.004226 Chloride [cytosol] + 0.002817 Co2 [cytosol] + 0.15978 CTP [cytosol] + 0.010804 dATP [cytosol] + 0.01721 dCTP [cytosol] + 0.017423 dGTP [cytosol] + 0.010854 dTTP [cytosol] + 0.00634 Fe3 [cytosol] + 0.000223 Heme_O [cytosol] + 0.24455 L_Isoleucine [cytosol] + 0.15851 potassium [cytosol] + 3e-06 lipoate protein bound [cytosol] + 0.18034 L_Lysine [cytosol] + 0.007044 magnesium [cytosol] + 0.000223 5 10 Methylenetetrahydrofolate [cytosol] + 0.002817 Molybdate [cytosol] + 0.012699 two disacharide linked murein units pentapeptide crosslinked tetrapeptide A2pm D ala middle of chain [periplasm] + 0.002817 nickel [cytosol] + 0.000223 Protoheme [cytosol] + 0.011635 phospho 6 heptosyl 1 3 ethanolaminephosphate 2 phospho 4 heptosyl 1 5 kdo2 lipidA [cytosol] + 0.000223 Pyridoxal 5 phosphate [cytosol] + 0.000223 Riboflavin [cytosol] + 0.000223 Siroheme [cytosol] + 0.003522 Sulfate [cytosol] + 0.13592 L_Tyrosine [cytosol] + 5.5e-05 Undecaprenyl_diphosphate [cytosol] + 0.14322 UTP [cytosol] + 0.38903 L_Valine [cytosol] + 0.002817 Zinc [cytosol] => 46.7502 ADP [cytosol] + 46.7502 H [cytosol] + 46.7467 Phosphate [cytosol] + 0.73868 Diphosphate [cytosol]

Biomass reaction Biomass P putida KT2440 aa DNA RNA ATP murein FA ions: 46.9189 ATP [cytosol] + 41.3974 H2O [cytosol] + 0.000335 Nicotinamide adenine dinucleotide phosphate reduced [cytosol] + 0.000111 Nicotinamide adenine dinucleotide phosphate [cytosol] + 0.26328 L_Proline [cytosol] + 0.010567 Ammonium [cytosol] + 0.004743 Phosphatidylglycerol dihexadecanoyl n C160 [cytosol] + 0.023561 Phosphatidylglycerol dihexadec 9 enoyl n C161 [cytosol] + 0.001578 Phosphatidylglycerol dioctadecanoyl n C180 [cytosol] + 0.010738 Phosphatidylglycerol dioctadec 11 enoyl n C181 [cytosol] + 0.00858 phosphatidylethanolamine dihexadecanoyl n C160 [cytosol] + 0.042623 phosphatidylethanolamine dihexadec 9enoyl n C161 [cytosol] + 0.002855 phosphatidylethanolamine dioctadecanoyl n C180 [cytosol] + 0.019426 phosphatidylethanolamine dioctadec 11 enoyl n C181 [cytosol] + 0.59827 L_Alanine [cytosol] + 0.000167 Coenzyme_A [cytosol] + 0.001786 Nicotinamide adenine dinucleotide [cytosol] + 4.4e-05 Nicotinamide adenine dinucleotide reduced [cytosol] + 9.8e-05 Succinyl_CoA [cytosol] + 0.000279 Acetyl_CoA [cytosol] + 0.30181 L_Glutamate [cytosol] + 0.2107 GTP [cytosol] + 3.1e-05 Malonyl_CoA [cytosol] + 0.000223 Flavin adenine dinucleotide oxidized [cytosol] + 0.003522 Sodium [cytosol] + 0.000223 S Adenosyl L methionine [cytosol] + 0.000223 chorismate [cytosol] + 0.25151 L_Glutamine [cytosol] + 0.28469 L_Aspartate [cytosol] + 0.03327 Putrescine [cytosol] + 0.000223 10_Formyltetrahydrofolate [cytosol] + 0.000223 5 6 7 8 Tetrahydrofolate [cytosol] + 0.43131 Glycine [cytosol] + 0.12629 L_Histidine [cytosol] + 0.62877 L_Leucine [cytosol] + 0.25632 L_Threonine [cytosol] + 0.077592 L_Tryptophan [cytosol] + 0.055652 L_Cysteine [cytosol] + 0.12201 L_Methionine [cytosol] + 0.19104 L_Phenylalanine [cytosol] + 0.30127 L_Serine [cytosol] + 0.00634 Fe2 [cytosol] + 0.35425 L_Arginine [cytosol] + 0.15893 L_Asparagine [cytosol] + 0.000223 Ubiquinol_8 [cytosol] + 0.000223 Biotinyl 5 AMP [cytosol] + 0.002817 Cu2 [cytosol] + 0.000223 2Fe 2S iron sulfur cluster [cytosol] + 0.000223 4Fe 4S iron sulfur cluster [cytosol] + 0.000223 5_Methyltetrahydrofolate [cytosol] + 0.004226 Calcium [cytosol] + 0.004226 Chloride [cytosol] + 0.002817 Co2 [cytosol] + 0.15978 CTP [cytosol] + 0.010804 dATP [cytosol] + 0.01721 dCTP [cytosol] + 0.017423 dGTP [cytosol] + 0.010854 dTTP [cytosol] + 0.00634 Fe3 [cytosol] + 0.000223 Heme_O [cytosol] + 0.24455 L_Isoleucine [cytosol] + 0.15851 potassium [cytosol] + 3e-06 lipoate protein bound [cytosol] + 0.18034 L_Lysine [cytosol] + 0.007044 magnesium [cytosol] + 0.000223 5 10 Methylenetetrahydrofolate [cytosol] + 0.002817 Molybdate [cytosol] + 0.012699 two disacharide linked murein units pentapeptide crosslinked tetrapeptide A2pm D ala middle of chain [periplasm] + 0.002817 nickel [cytosol] + 0.000223 Protoheme [cytosol] + 0.011635 phospho 6 heptosyl 1 3 ethanolaminephosphate 2 phospho 4 heptosyl 1 5 kdo2 lipidA [cytosol] + 0.000223 Pyridoxal 5 phosphate [cytosol] + 0.000223 Riboflavin [cytosol] + 0.000223 Siroheme [cytosol] + 0.003522 Sulfate [cytosol] + 0.13592 L_Tyrosine [cytosol] + 5.5e-05 Undecaprenyl_diphosphate [cytosol] + 0.14322 UTP [cytosol] + 0.38903 L_Valine [cytosol] + 0.002817 Zinc [cytosol] => 46.7502 ADP [cytosol] + 46.7502 H [cytosol] + 46.7467 Phosphate [cytosol] + 0.73868 Diphosphate [cytosol]